SRR9205944.asm1 (Gibbons-Lab/2021_microbiome_course_data): Sulfur metabolism
Organism: an organism or community that the file does not name
5 reactions and 3 genes.
The model file names no subsystems; reactions are grouped by the subsystem or pathway that their identifiers have in BiGG, VMH, KEGG or MetaCyc, so a group may be only a fragment of its pathway.

- Adenosine 5'-phosphosulfate + Reduced thioredoxin => AMP + 2 H+ + Sulfite + Oxidized thioredoxin in the cytosol. Adenosine 5'-phosphosulfate reductase; (EC 1.8.4.10), encoded by k141_113_45 or k141_3_91.
- Reduced FMN + O2 + Taurine => Aminoacetaldehyde + FMN C17H19N4O9P + H2O + H+ + Sulfite in the cytosol. FMNH2 dependent monooxygenase, no gene assigned.
- Aminoacetaldehyde + H2O + NAD+ <=> Glycine + 2 H+ + NADH in the cytosol. Aminoacetaldehyde oxidation, no gene assigned.
- Methanethiol + 3 H2O + 3 NADP+ <=> 4 H+ + Methanesulfonate + 3 NADPH in the cytosol. Metanesulfonate reductase  NADPH2 (EC 1.8.2.2), no gene assigned.
- 2 H+ [periplasm] + 3 Menaquinol 8 [cytosol] + Sulfite [periplasm] => 3 H2O [periplasm] + Hydrogen sulfide [periplasm] + 3 Menaquinone 8 [cytosol]. Sulfite reductase (menaquinol) periplasmic, encoded by k141_48_93.